AGORA2 Actinobacillus pleuropneumoniae serovar 11 str 56153: Reactions with no subsystem
Organism: Actinobacillus pleuropneumoniae serovar 11 str 56153
26 reactions and 10 genes.

reaction | equation | compartment | EC | gene rule | PMID
ATP synthase (four protons for one ATP), periplasmatic | ADP [cytosol] + 4 H+ [periplasm] + phosphate [cytosol] → ATP [cytosol] + H2O [cytosol] + 3 H+ [cytosol] | several | - | - | -
cytochrome oxidase bd (ubiquinol-8: 2 protons), periplasmatic | 2 H+ [cytosol] + 0.5 O2 [cytosol] + Ubiquinol-8 [cytosol] → H2O [cytosol] + 2 H+ [periplasm] + Ubiquinone-8 [cytosol] | several | - | - | -
formate dehydrogenase (quinone-8: 2 protons), periplasmatic | Formate [cytosol] + 3 H+ [cytosol] + Ubiquinone-8 [cytosol] → CO2 [cytosol] + 2 H+ [periplasm] + Ubiquinol-8 [cytosol] | several | - | - | -
Fe2 NAD oxidoreductase | 2 Fe2+ + H+ + NAD+ ⇌ 2 Fe3+ + NADH | cytosol | - | APPSER11_RS08020 | -
bio1 | 0.0030965 10-Formyltetrahydrofolate + 0.0030965 2-Demethylmenaquinone 8 + 0.0030965 5-Methyltetrahydrofolate + 0.0030965 acyl carrier protein + 0.025011 Peptidoglycan polymer (n subunits) + 0.0030965 Adenosylcobalamin + 0.42793 L-alanine + 0.0030965 S-Adenosyl-L-methionine + 0.2467 L-arginine + 0.20083 L-asparagine + 0.20083 L-aspartate + 40.1102 ATP + 0.0030965 calcium(2+) + 0.0030965 Chloride + 0.010648 cardiolipin (tetraoctadecanoyl, n-C18:0) + 0.010648 cardiolipin (14-methyl-hexadecanoyl, anteiso-C17) + 0.010648 cardiolipin (15-methyl-hexadecanoyl, iso-C17) + 0.0030965 CoA + 0.0030965 Co2+ + 0.025011 core oligosaccharide lipid A + 0.084104 CTP + 0.0030965 Cu2+ + 0.076147 L-cysteine + 0.018842 dATP + 0.013202 dCTP + 0.013202 dGTP + DNA replication + 0.02504 dTDP-L-rhamnose + 0.018842 dTTP + 0.0030965 FAD + 0.0030965 Fe2+ + 0.0030965 Fe3+ + 0.21909 L-glutamine + 0.21909 L-glutamate + 0.50987 Glycine + 0.0030965 Reduced glutathione + 0.13541 GTP + 35.5403 H2O + 0.079264 L-histidine + 0.2418 L-isoleucine + 0.0030965 potassium + 0.02504 KDO(2)-lipid IV(A) with laurate + 0.37539 L-leucine + 0.28544 L-lysine + 0.1278 L-methionine + 0.0030965 magnesium + 0.0030965 Mn2+ + 0.0030965 Menaquinone 8 + 0.0030965 NAD+ + 0.0030965 NADP+ + 0.010648 phosphatidylethanolamine (dioctadecanoyl, n-C18:0) + 0.010648 Phosphatidylethanolamine (14-methyl-hexadecanoyl, anteiso-C17) + 0.010648 Phosphatidylethanolamine (15-methyl-hexadecanoyl, iso-C17) + 0.010648 Phosphatidylglycerol (dioctadecanoyl, n-C18:0) + 0.010648 Phosphatidylglycerol (14-methyl-hexadecanoyl, anteiso-C17) + 0.010648 Phosphatidylglycerol (15-methyl-hexadecanoyl, iso-C17) + 0.15452 L-phenylalanine + 0.0030965 Protoheme + 0.18435 L-proline + Protein biosynthesis + 0.0030965 Putrescine + 0.0030965 Pyridoxal 5-phosphate + 0.0030965 Ubiquinone-8 + 0.0030965 Riboflavin + RNA transcription + 0.17946 L-serine + 0.0030965 Siroheme + 0.0030965 sulfate + 0.0030965 Spermidine + 0.0030965 5,6,7,8-Tetrahydrofolate + 0.0030965 Thiamine diphosphate + 0.21107 L-threonine + 0.047202 L-tryptophan + 0.12068 L-tyrosine + 0.025011 Undecaprenyl diphosphate + 0.090832 UTP + 0.35223 L-valine + 0.0030965 Zinc → 0.025011 Peptidoglycan polymer (n-1 subunits) + 40 ADP + 0.0030965 apoprotein + Produced biomass + 0.0030965 Cobinamide + 0.0030965 5,6-Dimethylbenzimidazole + 40 H+ + 39.9969 phosphate + 0.48461 Diphosphate | cytosol | - | - | -
flavin reductase (NAD) | H+ + NADH + Riboflavin → NAD+ + Reduced riboflavin | cytosol | 1.5.1.36, 1.5.1.41 | APPSER11_RS04710 | -
hydrogenase (ubiquinone-8: 2 protons), periplasmatic | Hydrogen [cytosol] + 2 H+ [cytosol] + Ubiquinone-8 [cytosol] → 2 H+ [periplasm] + Ubiquinol-8 [cytosol] | several | - | - | -
NADH dehydrogenase (ubiquinone-8 ) | H+ + NADH + Ubiquinone-8 → NAD+ + Ubiquinol-8 | cytosol | 1.6.5.3 | APPSER11_RS06825 or DRF63_RS06895 [WP_005598292.1] | -
Respiratory nitrate reductase, periplasmic (Ubiquinol), periplasmatic | Nitrate [periplasm] + Ubiquinol-8 [cytosol] → H2O [periplasm] + Nitrite [periplasm] + Ubiquinone-8 [cytosol] | several | - | - | -
Ammonia-forming cytochrome c nitrite reductase, periplasmic (Menaquinol), periplasmatic | 2 H+ [periplasm] + 3 Menaquinol 8 [cytosol] + Nitrite [periplasm] → 2 H2O [periplasm] + 3 Menaquinone 8 [cytosol] + Ammonium [periplasm] | several | - | - | -
Hydrogenase (menaquinone8: 2 protons), periplasmatic | Hydrogen [cytosol] + 2 H+ [cytosol] + Menaquinone 8 [cytosol] → 2 H+ [periplasm] + Menaquinol 8 [cytosol] | several | - | - | -
cytochrome oxidase bd (menaquinol-8: 2 protons), periplasmatic | 2 H+ [cytosol] + Menaquinol 8 [cytosol] + 0.5 O2 [cytosol] → H2O [cytosol] + 2 H+ [periplasm] + Menaquinone 8 [cytosol] | several | - | - | -
NADH dehydrogenase (menaquinone-8 & 0 protons) | H+ + Menaquinone 8 + NADH → Menaquinol 8 + NAD+ | cytosol | 1.6.5.3 | DRF63_RS06895 [WP_005598292.1] or APPSER11_RS06825 | -
Dimethyl sulfoxide reductase (Menaquinol 8) | Dimethyl sulfoxide + Menaquinol 8 → Dimethyl sulfide + H2O + Menaquinone 8 | cytosol | 1.8.5.3 | APPSER11_RS08970 and APPSER11_RS08980 and APPSER11_RS08975 | -
Dimethyl sulfoxide reductase (Menaquinol), periplasmatic | Dimethyl sulfoxide [periplasm] + Menaquinol 8 [cytosol] → Dimethyl sulfide [periplasm] + H2O [periplasm] + Menaquinone 8 [cytosol] | several | - | - | -
Respiratory nitrate reductase, periplasmic (Menaquinol), periplasmatic | Menaquinol 8 [cytosol] + Nitrate [periplasm] → H2O [periplasm] + Menaquinone 8 [cytosol] + Nitrite [periplasm] | several | - | - | -
Ammonia-forming cytochrome c nitrite reductase, periplasmic (Ubiquinol), periplasmatic | 2 H+ [periplasm] + Nitrite [periplasm] + 3 Ubiquinol-8 [cytosol] → 2 H2O [periplasm] + Ammonium [periplasm] + 3 Ubiquinone-8 [cytosol] | several | - | - | -
Trimethylamine N-oxide reductase (menaquinol 8) | H+ + Menaquinol 8 + Trimethylamine N-oxide → H2O + Menaquinone 8 + trimethylamine | cytosol | 1.6.6.9 | APPSER11_RS08980 and APPSER11_RS08970 and APPSER11_RS08975 | -
Trimethylamine N-oxide reductase menaquinol 8 (extracellular) irreversible, periplasmatic | H+ [periplasm] + Menaquinol 8 [cytosol] + Trimethylamine N-oxide [periplasm] → H2O [periplasm] + Menaquinone 8 [cytosol] + trimethylamine [periplasm] | several | - | - | -
Trimethylamine N-oxide reductase demethylmenaquinol 8 (extracellular), periplasmatic | 2-Demethylmenaquinol 8 [cytosol] + H+ [periplasm] + Trimethylamine N-oxide [periplasm] ⇌ 2-Demethylmenaquinone 8 [cytosol] + H2O [periplasm] + trimethylamine [periplasm] | several | - | - | -
Hydrogenase (Demethylmenaquinone-8: 2 protons) | 2-Demethylmenaquinone 8 + Hydrogen → 2-Demethylmenaquinol 8 | cytosol | 1.12.99.6 | APPSER11_RS07170 and APPSER11_RS07155 | -
Dimethyl sulfoxide reductase (Demethylmenaquinol 8) | 2-Demethylmenaquinol 8 + Dimethyl sulfoxide → 2-Demethylmenaquinone 8 + Dimethyl sulfide + H2O | cytosol | 1.8.5.3 | APPSER11_RS08975 and APPSER11_RS08980 and APPSER11_RS08970 | -
NADH dehydrogenase (demethylmenaquinone-8 & 0 protons) | 2-Demethylmenaquinone 8 + H+ + NADH → 2-Demethylmenaquinol 8 + NAD+ | cytosol | 1.6.5.3 | DRF63_RS06895 [WP_005598292.1] or APPSER11_RS06825 | -
Dimethyl sulfoxide reductase (2-demethylmenaquinone), periplasmatic | 2-Demethylmenaquinol 8 [cytosol] + Dimethyl sulfoxide [periplasm] → 2-Demethylmenaquinone 8 [cytosol] + Dimethyl sulfide [periplasm] + H2O [periplasm] | several | - | - | -
Trimethylamine N-oxide reductase (demethylmenaquinol 8) | 2-Demethylmenaquinol 8 + H+ + Trimethylamine N-oxide → 2-Demethylmenaquinone 8 + H2O + trimethylamine | cytosol | 1.6.6.9 | APPSER11_RS08975 and APPSER11_RS08980 and APPSER11_RS08970 | -
Cytochrome c nitrite reductase | 6 Ferricytochrome c + 2 H2O + Ammonium ⇌ 6 Ferrocytochrome C + 8 H+ + Nitrite | cytosol | 1.7.2.2 | APPSER11_RS00570 | -

Genes: APPSER11_RS08970, APPSER11_RS08980, APPSER11_RS08975, APPSER11_RS08020, APPSER11_RS04710, APPSER11_RS07170, APPSER11_RS07155, DRF63_RS06895, APPSER11_RS06825, APPSER11_RS00570